Valine, leucine and isoleucine biosynthesis in Francisella tularensis subsp. novicida
Subsystem of 264.27 (emmamglass/PATHGENN), a genome-scale metabolic model of Francisella tularensis subsp. novicida. It holds 17 reactions and 9 genes.
The model file names no subsystems; reactions are grouped by the subsystem or pathway that their identifiers have in BiGG, VMH, KEGG or MetaCyc, so a group may be only a fragment of its pathway.
Identifiers like ftw:FTW_1086 are KEGG genes, often of other species, which seem to stand in for this genome's matching genes.

reaction | equation | compartment | EC | gene rule | PMID
rxn31783_c: (R)-2,3-Dihydroxy-3-methylbutanoate:NADP+ oxidoreductase | NADP + 2,3-Dihydroxy-isovalerate <-> NADPH + H+ + 2-Oxo-3-hydroxyisovalerate | cytosol | 1.1.1.86 | ftw:FTW_1086 | -
rxn32500_c: (S)-2-Acetolactate methylmutase | (2S)-2-hydroxy-2-methyl-3-oxobutanoate <-> 2-Oxo-3-hydroxyisovalerate | cytosol | 1.1.1.86, 5.4.99.3 | ftw:FTW_1086 | -
rxn31982_c: (R)-2,3-Dihydroxy-3-methylpentanoate:NADP+ oxidoreductase | 2,3-Dihydroxy-3-methylvalerate + NADP <-> NADPH + H+ + (R)-3-Hydroxy-3-methyl-2-oxopentanoate | cytosol | 1.1.1.86 | ftw:FTW_1086 | -
rxn32798_c: (S)-2-Aceto-2-hydroxybutanoate:NADP+ oxidoreductase (isomerizing) | 2-Aceto-2-hydroxybutanoate <-> (R)-3-Hydroxy-3-methyl-2-oxopentanoate | cytosol | 1.1.1.86, 5.4.99.3 | ftw:FTW_1086 | -
rxn33015_c: Isopropylmalate Isomerase | 3-Isopropylmalate <-> 2-Isopropylmaleate + H2O | cytosol | 4.2.1.33 | ftl:FTL_1888 or ftd:AS84_654 | -
rxn27543_c: Isopropylmalate Isomerase | 2-Isopropylmalate <-> H2O + 2-Isopropylmaleate | cytosol | 4.2.1.33 | ftl:FTL_1888 or ftd:AS84_654 | -
rxn32196_c: (R)-2-Methylmalate Hydro-Lyase | D-Citramalate <-> H2O + Citraconate | cytosol | 4.2.1.35 | ftl:FTL_1888 or ftd:AS84_654 | -
rxn33387_c: 2-methylmaleate hydratase | Citraconate + H2O <-> D-erythro-3-Methylmalate | cytosol | - | ftl:FTL_1888 or ftd:AS84_654 | -
rxn32091_c: (2R,3S)-3-methylmalate:NAD+ oxidoreductase | NAD + D-erythro-3-Methylmalate -> NADH + CO2 + 2-Oxobutyrate | cytosol | 1.1.1.85 | ftn:FTN_0059 | -
rxn27667_c: Acetolactate Synthase | Pyruvate + H+ + 2-Oxobutyrate <-> CO2 + 2-Aceto-2-hydroxybutanoate | cytosol | 2.2.1.6 | ftu:FTT_0642 or ftn:FTN_1042 | -
rxn37956_c: (2R,3S)-3-isopropylmalate:NAD+ oxidoreductase | NAD + 3-Isopropylmalate <-> 2-isopropyl-3-oxosuccinate + NADH + H+ | cytosol | 1.1.1.85 | ftn:FTN_0059 | -
rxn30334_c: (S)-2-acetolactate pyruvate-lyase (carboxylating) | 2 Pyruvate + H+ -> CO2 + (2S)-2-hydroxy-2-methyl-3-oxobutanoate | cytosol | 2.2.1.6, 4.1.3.18 | ftu:FTT_0642 or ftn:FTN_1042 | -
rxn35351_c: (R)-2,3-Dihydroxy-3-methylbutanoate:NADP+ oxidoreductase (isomerizing) | (2S)-2-hydroxy-2-methyl-3-oxobutanoate + NADPH + H+ <-> (2R)-2,3-dihydroxy-3-methylbutanoate + NADP | cytosol | 1.1.1.86 | ftw:FTW_1086 | -
rxn35527_c: (R)-2,3-Dihydroxy-3-methylbutanoate hydro-lyase | (2R)-2,3-dihydroxy-3-methylbutanoate -> H2O + 3-Methyl-2-oxobutanoate | cytosol | 4.2.1.9 | fph:Fphi_1547 | -
rxn29946_c: Valine--Pyruvate Aminotransferase | Pyruvate + L-Valine <-> L-Alanine + 3-Methyl-2-oxobutanoate | cytosol | 2.6.1.66 | lhk:LHK_02491 | -
rxn30151_c: 2-Isopropylmalate Synthase | H2O + Acetyl-CoA + 3-Methyl-2-oxobutanoate -> CoA + H+ + 2-Isopropylmalate | cytosol | 2.3.3.13, 4.1.3.12 | fcf:FNFX1_0052 | -
rxn27818_c: Dihydroxy-Acid Dehydratase | 2,3-Dihydroxy-3-methylvalerate -> H2O + 3MOP | cytosol | 4.2.1.9 | fph:Fphi_1547 | -

Genes: ftw:FTW_1086, ftl:FTL_1888, ftd:AS84_654, ftn:FTN_0059, ftu:FTT_0642, ftn:FTN_1042, fph:Fphi_1547, lhk:LHK_02491, fcf:FNFX1_0052